# Pyrimidine Metabolism (SMP0444486)

Organism: Acinetobacter baumannii SDF
Category: Metabolite Pathway / Metabolic
Propagated by homology from SMP0000959

## Summary
The metabolism of pyrimidines begins with L-glutamine interacting with water molecule and a hydrogen carbonate through an ATP driven carbamoyl phosphate synthetase resulting in a hydrogen ion, an ADP, a phosphate, an L-glutamic acid and a carbamoyl phosphate. The latter compound interacts with an L-aspartic acid through a aspartate transcarbamylase resulting in a phosphate, a hydrogen ion and a N-carbamoyl-L-aspartate. The latter compound interacts with a hydrogen ion through a dihydroorotase resulting in the release of a water molecule and a 4,5-dihydroorotic acid. This compound interacts with an ubiquinone-1 through a dihydroorotate dehydrogenase, type 2 resulting in a release of an ubiquinol-1 and an orotic acid. The orotic acid then interacts with a phosphoribosyl pyrophosphate through a orotate phosphoribosyltransferase resulting in a pyrophosphate and an orotidylic acid. The latter compound then interacts with a hydrogen ion through an orotidine-5 '-phosphate decarboxylase, resulting in an release of carbon dioxide and an Uridine 5' monophosphate. The Uridine 5' monophosphate process to get phosphorylated by an ATP driven UMP kinase resulting in the release of an ADP and an Uridine 5--diphosphate. Uridine 5-diphosphate can be metabolized in multiple ways in order to produce a Deoxyuridine triphosphate. 1.-Uridine 5-diphosphate interacts with a reduced thioredoxin through a ribonucleoside diphosphate reductase 1 resulting in the release of a water molecule and an oxidized thioredoxin and an dUDP. The dUDP is then phosphorylated by an ATP through a nucleoside diphosphate kinase resulting in the release of an ADP and a DeoxyUridine triphosphate. 2.-Uridine 5-diphosphate interacts with a reduced NrdH glutaredoxin-like protein through a Ribonucleoside-diphosphate reductase 1 resulting in a release of a water molecule, an oxidized NrdH glutaredoxin-like protein and a dUDP. The dUDP is then phosphorylated by an ATP through a nucleoside diphosphate kinase resulting in the release of an ADP and a DeoxyUridine triphosphate. 3.-Uridine 5-diphosphate is phosphorylated by an ATP-driven nucleoside diphosphate kinase resulting in an ADP and an Uridinetriphosphate. The latter compound interacts with a reduced flavodoxin through ribonucleoside-triphosphate reductase resulting in the release of an oxidized flavodoxin, a water molecule and a Deoxyuridine triphosphate 4.-Uridine 5-diphosphate is phosphorylated by an ATP-driven nucleoside diphosphate kinase resulting in an ADP and an Uridinetriphosphate The uridine triphosphate interacts with a L-glutamine and a water molecule through an ATP driven CTP synthase resulting in an ADP, a phosphate, a hydrogen ion, an L-glutamic acid and a cytidine triphosphate. The cytidine triphosphate interacts with a reduced flavodoxin through a ribonucleoside-triphosphate reductase resulting in the release of a water molecule, an oxidized flavodoxin and a dCTP. The dCTP interacts with a water molecule and a hydrogen ion through a dCTP deaminase resulting in a release of an ammonium molecule and a Deoxyuridine triphosphate. 5.-Uridine 5-diphosphate is phosphorylated by an ATP-driven nucleoside diphosphate kinase resulting in an ADP and an Uridinetriphosphate The uridine triphosphate interacts with a L-glutamine and a water molecule through an ATP driven CTP synthase resulting in an ADP, a phosphate, a hydrogen ion, an L-glutamic acid and a cytidine triphosphate. The cytidine triphosphate then interacts spontaneously with a water molecule resulting in the release of a phosphate, a hydrogen ion and a CDP. The CDP then interacts with a reduced NrdH glutaredoxin-like protein through a ribonucleoside-diphosphate reductase 2 resulting in the release of a water molecule, an oxidized NrdH glutaredoxin-like protein and a dCDP. The dCDP is then phosphorylated through an ATP driven nucleoside diphosphate kinase resulting in an ADP and a dCTP. The dCTP interacts with a water molecule and a hydrogen ion through a dCTP deaminase resulting in a release of an ammonium molecule and a Deoxyuridine triphosphate. 6.-Uridine 5-diphosphate is phosphorylated by an ATP-driven nucleoside diphosphate kinase resulting in an ADP and an Uridinetriphosphate The uridine triphosphate interacts with a L-glutamine and a water molecule through an ATP driven CTP synthase resulting in an ADP, a phosphate, a hydrogen ion, an L-glutamic acid and a cytidine triphosphate. The cytidine triphosphate then interacts spontaneously with a water molecule resulting in the release of a phosphate, a hydrogen ion and a CDP. The CDP interacts with a reduced thioredoxin through a ribonucleoside diphosphate reductase 1 resulting in a release of a water molecule, an oxidized thioredoxin and a dCDP. The dCDP is then phosphorylated through an ATP driven nucleoside diphosphate kinase resulting in an ADP and a dCTP. The dCTP interacts with a water molecule and a hydrogen ion through a dCTP deaminase resulting in a release of an ammonium molecule and a Deoxyuridine triphosphate. The deoxyuridine triphosphate then interacts with a water molecule through a nucleoside triphosphate pyrophosphohydrolase resulting in a release of a hydrogen ion, a phosphate and a dUMP. The dUMP then interacts with a methenyltetrahydrofolate through a thymidylate synthase resulting in a dihydrofolic acid and a 5-thymidylic acid. Then 5-thymidylic acid is then phosphorylated through a nucleoside diphosphate kinase resulting in the release of an ADP and thymidine 5'-triphosphate.